Tyrosine metabolism in Pseudomonas putida KT2440
Subsystem of Nogales2008 - Genome-scale metabolic network of Pseudomonas putida (iJN746) (ankueken/concordant_complexes), a genome-scale metabolic model of Pseudomonas putida KT2440. It holds 4 reactions and 4 genes.
The model file names no subsystems; reactions are grouped by the subsystem or pathway that their identifiers have in BiGG, VMH, KEGG or MetaCyc, so a group may be only a fragment of its pathway.

- 3-(4-Hydroxyphenyl)pyruvate + O2 => CO2 + Homogentisate in the cytosol. 4-Hydroxyphenylpyruvate:oxygen oxidoreductase (EC 1.13.11.27), encoded by PP_3433.
- Homogentisate + O2 => 4-Maleylacetoacetate + H+ in the cytosol. Homogentisate:oxygen 1,2-oxidoreductase (decyclizing) (EC 1.13.11.5), encoded by PP_4621.
- 4-Maleylacetoacetate => 4-Fumarylacetoacetate in the cytosol. maleylacetoacetate isomerase (EC 5.2.1.2), encoded by PP_4619.
- 4-Fumarylacetoacetate + H2O => Acetoacetate + Fumarate + H+ in the cytosol. fumarylacetoacetase (EC 3.7.1.2), encoded by PP_4620.

Genes: PP_3433, PP_4620, PP_4621, PP_4619